One subsystem of Phenylobacterium-zucineum (paromita98/RECONSTRUCTION-OF-GENOME-SCALE-METABOLIC-MODEL), a genome-scale metabolic model of Phenylobacterium zucineum: 52 reactions and 23 genes.

1. Dodecanoyl-[acyl-carrier protein]:malonyl-CoA C-acyltransferase(decarboxylating, oxoacyl- and enoyl-reducing), EC 2.3.1.86
   H+ + NADH + (2E)-Dodecenoyl-[acp] → NAD + Dodecanoyl-ACP  (cytosol)
   Genes: NC_011144_1_1326487_1327887 or NC_011144_1_1526138_1527742 or NC_011144_1_2136896_2138434 or NC_011144_1_2306868_2308439 or NC_011144_1_23624_22857 or NC_011144_1_2389174_2390700 or NC_011144_1_2878991_2877495 or NC_011144_1_2881995_2880433 or NC_011144_1_3138353_3136779 or NC_011144_1_3489479_3490900 or NC_011144_1_3738703_3737072 or NC_011144_1_726438_727973

2. dodecanoyl-[acyl-carrier-protein]:malonyl-[acyl-carrier-protein] C-acyltransferase (decarboxylating), EC 2.3.1.179, 2.3.1.41
   H+ + Dodecanoyl-ACP + Malonyl-acyl-carrierprotein- → CO2 + 3-oxotetradecanoyl-acp + ACP  (cytosol)
   Genes: NC_011144_1_1326487_1327887 or NC_011144_1_1526138_1527742 or NC_011144_1_1760695_1761966 or NC_011144_1_1866326_1865367 or NC_011144_1_2136896_2138434 or NC_011144_1_2306868_2308439 or NC_011144_1_2389174_2390700 or NC_011144_1_25168_23960 or NC_011144_1_2878991_2877495 or NC_011144_1_2881995_2880433 or NC_011144_1_3138353_3136779 or NC_011144_1_3489479_3490900 or NC_011144_1_3738703_3737072 or NC_011144_1_726438_727973

3. (3R)-3-Hydroxytetradecanoyl-[acyl-carrier-protein]:NADP+ oxidoreductase, EC 2.3.1.86
   NADP + HMA ⇌ H+ + NADPH + 3-oxotetradecanoyl-acp  (cytosol)
   Genes: NC_011144_1_1326487_1327887 or NC_011144_1_1526138_1527742 or NC_011144_1_1759508_1760245 or NC_011144_1_2136896_2138434 or NC_011144_1_2306868_2308439 or NC_011144_1_2389174_2390700 or NC_011144_1_2878991_2877495 or NC_011144_1_2881995_2880433 or NC_011144_1_3138353_3136779 or NC_011144_1_3489479_3490900 or NC_011144_1_3738703_3737072 or NC_011144_1_726438_727973

4. Dodecanoyl-[acyl-carrier-protein] hydrolase, EC 3.1.2.21
   H2O + Dodecanoyl-ACP → H+ + ACP + ddca  (cytosol)
   Genes: NC_011143_1_166712_164898 or NC_011143_1_252048_249799 or NC_011144_1_1187991_1190270 or NC_011144_1_1671733_1669280 or NC_011144_1_1673656_1675590 or NC_011144_1_3221636_3219561

5. (3R)-3-Hydroxybutanoyl-[acyl-carrier-protein] hydro-lyase, EC 4.2.1.59, 4.2.1.58, 4.2.1.60, 4.2.1.61
   (R)-3-Hydroxybutanoyl-[acyl-carrier protein] → H2O + But-2-enoyl-[acyl-carrier protein]  (cytosol)
   Genes: NC_011144_1_25713_25213

6. Butyryl-[acyl-carrier protein]:malonyl-CoA C-acyltransferase(decarboxylating, oxoacyl- and enoyl-reducing), EC 2.3.1.86
   H+ + NADH + But-2-enoyl-[acyl-carrier protein] → NAD + Butyryl-ACP  (cytosol)
   Genes: NC_011144_1_1326487_1327887 or NC_011144_1_1526138_1527742 or NC_011144_1_2136896_2138434 or NC_011144_1_2306868_2308439 or NC_011144_1_23624_22857 or NC_011144_1_2389174_2390700 or NC_011144_1_2878991_2877495 or NC_011144_1_2881995_2880433 or NC_011144_1_3138353_3136779 or NC_011144_1_3489479_3490900 or NC_011144_1_3738703_3737072 or NC_011144_1_726438_727973

7. butyryl-[acyl-carrier protein]:malonyl-[acyl-carrier-protein] C-acyltransferase (decarboxylating), EC 2.3.1.179, 2.3.1.41
   H+ + Butyryl-ACP + Malonyl-acyl-carrierprotein- → CO2 + 3-Oxohexanoyl-[acp] + ACP  (cytosol)
   Genes: NC_011144_1_1326487_1327887 or NC_011144_1_1526138_1527742 or NC_011144_1_1760695_1761966 or NC_011144_1_1866326_1865367 or NC_011144_1_2136896_2138434 or NC_011144_1_2306868_2308439 or NC_011144_1_2389174_2390700 or NC_011144_1_25168_23960 or NC_011144_1_2878991_2877495 or NC_011144_1_2881995_2880433 or NC_011144_1_3138353_3136779 or NC_011144_1_3489479_3490900 or NC_011144_1_3738703_3737072 or NC_011144_1_726438_727973

8. (3R)-3-Hydroxyhexanoyl-[acyl-carrier-protein]:NADP+ oxidoreductase, EC 2.3.1.86
   NADP + D-3-Hydroxyhexanoyl-[acp] ⇌ H+ + NADPH + 3-Oxohexanoyl-[acp]  (cytosol)
   Genes: NC_011144_1_1326487_1327887 or NC_011144_1_1526138_1527742 or NC_011144_1_1759508_1760245 or NC_011144_1_2136896_2138434 or NC_011144_1_2306868_2308439 or NC_011144_1_2389174_2390700 or NC_011144_1_2878991_2877495 or NC_011144_1_2881995_2880433 or NC_011144_1_3138353_3136779 or NC_011144_1_3489479_3490900 or NC_011144_1_3738703_3737072 or NC_011144_1_726438_727973

9. 3-hydroxyacyl-[acyl-carrier-protein] dehydratase (n-C4:0), EC 4.2.1.59, 4.2.1.58, 4.2.1.60, 4.2.1.61
   (R)-3-Hydroxyacyl-[acyl-carrier protein] ⇌ H2O + But-2-enoyl-[acyl-carrier protein]  (cytosol)
   Genes: NC_011144_1_25713_25213

10. (3R)-3-Hydroxybutanoyl-[acyl-carrier-protein] hydro-lyase, EC 2.3.1.86
   D-3-Hydroxyhexanoyl-[acp] ⇌ H2O + (2E)-Hexenoyl-[acp]  (cytosol)
   Genes: NC_011144_1_1326487_1327887 or NC_011144_1_1526138_1527742 or NC_011144_1_2136896_2138434 or NC_011144_1_2306868_2308439 or NC_011144_1_2389174_2390700 or NC_011144_1_25713_25213 or NC_011144_1_2878991_2877495 or NC_011144_1_2881995_2880433 or NC_011144_1_3138353_3136779 or NC_011144_1_3489479_3490900 or NC_011144_1_3738703_3737072 or NC_011144_1_726438_727973

11. Hexanoyl-[acyl-carrier protein]:malonyl-CoA C-acyltransferase(decarboxylating, oxoacyl- and enoyl-reducing), EC 2.3.1.86
   H+ + NADH + (2E)-Hexenoyl-[acp] → NAD + Hexanoyl-ACP  (cytosol)
   Genes: NC_011144_1_1326487_1327887 or NC_011144_1_1526138_1527742 or NC_011144_1_2136896_2138434 or NC_011144_1_2306868_2308439 or NC_011144_1_23624_22857 or NC_011144_1_2389174_2390700 or NC_011144_1_2878991_2877495 or NC_011144_1_2881995_2880433 or NC_011144_1_3138353_3136779 or NC_011144_1_3489479_3490900 or NC_011144_1_3738703_3737072 or NC_011144_1_726438_727973

12. hexanoyl-[acyl-carrier protein]:malonyl-[acyl-carrier-protein] C-acyltransferase (decarboxylating), EC 2.3.1.179, 2.3.1.41
   H+ + Hexanoyl-ACP + Malonyl-acyl-carrierprotein- → CO2 + 3-oxooctanoyl-acp + ACP  (cytosol)
   Genes: NC_011144_1_1326487_1327887 or NC_011144_1_1526138_1527742 or NC_011144_1_1760695_1761966 or NC_011144_1_1866326_1865367 or NC_011144_1_2136896_2138434 or NC_011144_1_2306868_2308439 or NC_011144_1_2389174_2390700 or NC_011144_1_25168_23960 or NC_011144_1_2878991_2877495 or NC_011144_1_2881995_2880433 or NC_011144_1_3138353_3136779 or NC_011144_1_3489479_3490900 or NC_011144_1_3738703_3737072 or NC_011144_1_726438_727973

13. (3R)-3-Hydroxyoctanoyl-[acyl-carrier-protein]:NADP+ oxidoreductase, EC 2.3.1.86
   NADP + (R)-3-Hydroxyoctanoyl-[acyl-carrier protein] ⇌ H+ + NADPH + 3-oxooctanoyl-acp  (cytosol)
   Genes: NC_011144_1_1326487_1327887 or NC_011144_1_1526138_1527742 or NC_011144_1_1759508_1760245 or NC_011144_1_2136896_2138434 or NC_011144_1_2306868_2308439 or NC_011144_1_2389174_2390700 or NC_011144_1_2878991_2877495 or NC_011144_1_2881995_2880433 or NC_011144_1_3138353_3136779 or NC_011144_1_3489479_3490900 or NC_011144_1_3738703_3737072 or NC_011144_1_726438_727973

14. (3R)-3-Hydroxypalmitoyl-[acyl-carrier-protein] hydro-lyase, EC 2.3.1.86
   R-3-hydroxypalmitoyl-acyl-carrierprotein- ⇌ H2O + (2E)-Hexadecenoyl-[acp]  (cytosol)
   Genes: NC_011144_1_1326487_1327887 or NC_011144_1_1526138_1527742 or NC_011144_1_2136896_2138434 or NC_011144_1_2306868_2308439 or NC_011144_1_2389174_2390700 or NC_011144_1_25713_25213 or NC_011144_1_2878991_2877495 or NC_011144_1_2881995_2880433 or NC_011144_1_3138353_3136779 or NC_011144_1_3489479_3490900 or NC_011144_1_3738703_3737072 or NC_011144_1_726438_727973

15. Hexadecanoyl-[acyl-carrier protein]:malonyl-CoA C-acyltransferase(decarboxylating, oxoacyl- and enoyl-reducing), EC 2.3.1.86
   H+ + NADH + (2E)-Hexadecenoyl-[acp] → NAD + hexadecanoyl-acp  (cytosol)
   Genes: NC_011144_1_1326487_1327887 or NC_011144_1_1526138_1527742 or NC_011144_1_2136896_2138434 or NC_011144_1_2306868_2308439 or NC_011144_1_23624_22857 or NC_011144_1_2389174_2390700 or NC_011144_1_2878991_2877495 or NC_011144_1_2881995_2880433 or NC_011144_1_3138353_3136779 or NC_011144_1_3489479_3490900 or NC_011144_1_3738703_3737072 or NC_011144_1_726438_727973

16. trans hexadecenoyl-[acp] reductase, EC 1.3.1.9
   H+ + NADH + (2E)-Hexadecenoyl-[acp] → NAD + Palmitoyl-ACP  (cytosol)
   Genes: NC_011144_1_23624_22857

17. (3R)-3-Hydroxybutanoyl-[acyl-carrier-protein] hydro-lyase, EC 2.3.1.86
   (R)-3-Hydroxyoctanoyl-[acyl-carrier protein] → H2O + (2E)-Octenoyl-[acp]  (cytosol)
   Genes: NC_011144_1_1326487_1327887 or NC_011144_1_1526138_1527742 or NC_011144_1_2136896_2138434 or NC_011144_1_2306868_2308439 or NC_011144_1_2389174_2390700 or NC_011144_1_25713_25213 or NC_011144_1_2878991_2877495 or NC_011144_1_2881995_2880433 or NC_011144_1_3138353_3136779 or NC_011144_1_3489479_3490900 or NC_011144_1_3738703_3737072 or NC_011144_1_726438_727973

18. Octanoyl-[acyl-carrier protein]:malonyl-CoA C-acyltransferase(decarboxylating, oxoacyl- and enoyl-reducing), EC 2.3.1.86
   H+ + NADH + (2E)-Octenoyl-[acp] → NAD + Octanoyl-ACP  (cytosol)
   Genes: NC_011144_1_1326487_1327887 or NC_011144_1_1526138_1527742 or NC_011144_1_2136896_2138434 or NC_011144_1_2306868_2308439 or NC_011144_1_23624_22857 or NC_011144_1_2389174_2390700 or NC_011144_1_2878991_2877495 or NC_011144_1_2881995_2880433 or NC_011144_1_3138353_3136779 or NC_011144_1_3489479_3490900 or NC_011144_1_3738703_3737072 or NC_011144_1_726438_727973

19. Octanoyl-[acyl-carrier protein]:malonyl-[acyl-carrier-protein] C-acyltransferase (decarboxylating), EC 2.3.1.179, 2.3.1.41
   H+ + Octanoyl-ACP + Malonyl-acyl-carrierprotein- → CO2 + 3-oxodecanoyl-acp + ACP  (cytosol)
   Genes: NC_011144_1_1326487_1327887 or NC_011144_1_1526138_1527742 or NC_011144_1_1760695_1761966 or NC_011144_1_1866326_1865367 or NC_011144_1_2136896_2138434 or NC_011144_1_2306868_2308439 or NC_011144_1_2389174_2390700 or NC_011144_1_25168_23960 or NC_011144_1_2878991_2877495 or NC_011144_1_2881995_2880433 or NC_011144_1_3138353_3136779 or NC_011144_1_3489479_3490900 or NC_011144_1_3738703_3737072 or NC_011144_1_726438_727973

20. (3R)-3-Hydroxydecanoyl-[acyl-carrier-protein]:NADP+ oxidoreductase, EC 2.3.1.86
   H+ + NADPH + 3-oxodecanoyl-acp → NADP + (R)-3-Hydroxydecanoyl-[acyl-carrier protein]  (cytosol)
   Genes: NC_011144_1_1326487_1327887 or NC_011144_1_1526138_1527742 or NC_011144_1_1759508_1760245 or NC_011144_1_2136896_2138434 or NC_011144_1_2306868_2308439 or NC_011144_1_2389174_2390700 or NC_011144_1_2878991_2877495 or NC_011144_1_2881995_2880433 or NC_011144_1_3138353_3136779 or NC_011144_1_3489479_3490900 or NC_011144_1_3738703_3737072 or NC_011144_1_726438_727973

21. (3R)-3-Hydroxybutanoyl-[acyl-carrier-protein] hydro-lyase, EC 2.3.1.86
   (R)-3-Hydroxydecanoyl-[acyl-carrier protein] ⇌ H2O + (2E)-Decenoyl-[acp]  (cytosol)
   Genes: NC_011144_1_1326487_1327887 or NC_011144_1_1526138_1527742 or NC_011144_1_2136896_2138434 or NC_011144_1_2306868_2308439 or NC_011144_1_2389174_2390700 or NC_011144_1_25713_25213 or NC_011144_1_2878991_2877495 or NC_011144_1_2881995_2880433 or NC_011144_1_3138353_3136779 or NC_011144_1_3489479_3490900 or NC_011144_1_3738703_3737072 or NC_011144_1_726438_727973

22. Decanoyl-[acyl-carrier protein]:malonyl-CoA C-acyltransferase(decarboxylating, oxoacyl- and enoyl-reducing), EC 2.3.1.86
   H+ + NADH + (2E)-Decenoyl-[acp] → NAD + Decanoyl-ACP  (cytosol)
   Genes: NC_011144_1_1326487_1327887 or NC_011144_1_1526138_1527742 or NC_011144_1_2136896_2138434 or NC_011144_1_2306868_2308439 or NC_011144_1_23624_22857 or NC_011144_1_2389174_2390700 or NC_011144_1_2878991_2877495 or NC_011144_1_2881995_2880433 or NC_011144_1_3138353_3136779 or NC_011144_1_3489479_3490900 or NC_011144_1_3738703_3737072 or NC_011144_1_726438_727973

23. Decanoyl-[acyl-carrier protein]:malonyl-[acyl-carrier-protein] C-acyltransferase (decarboxylating), EC 2.3.1.179, 2.3.1.41
   H+ + Decanoyl-ACP + Malonyl-acyl-carrierprotein- → CO2 + 3-oxododecanoyl-acp + ACP  (cytosol)
   Genes: NC_011144_1_1326487_1327887 or NC_011144_1_1526138_1527742 or NC_011144_1_1760695_1761966 or NC_011144_1_1866326_1865367 or NC_011144_1_2136896_2138434 or NC_011144_1_2306868_2308439 or NC_011144_1_2389174_2390700 or NC_011144_1_25168_23960 or NC_011144_1_2878991_2877495 or NC_011144_1_2881995_2880433 or NC_011144_1_3138353_3136779 or NC_011144_1_3489479_3490900 or NC_011144_1_3738703_3737072 or NC_011144_1_726438_727973

24. (3R)-3-Hydroxydodecanoyl-[acyl-carrier-protein]:NADP+ oxidoreductase, EC 2.3.1.86
   NADP + D-3-Hydroxydodecanoyl-[acp] ⇌ H+ + NADPH + 3-oxododecanoyl-acp  (cytosol)
   Genes: NC_011144_1_1326487_1327887 or NC_011144_1_1526138_1527742 or NC_011144_1_1759508_1760245 or NC_011144_1_2136896_2138434 or NC_011144_1_2306868_2308439 or NC_011144_1_2389174_2390700 or NC_011144_1_2878991_2877495 or NC_011144_1_2881995_2880433 or NC_011144_1_3138353_3136779 or NC_011144_1_3489479_3490900 or NC_011144_1_3738703_3737072 or NC_011144_1_726438_727973

25. fatty-acyl-ACP hydrolase, EC 3.1.2.14
   H2O + Decanoyl-ACP → H+ + ACP + Decanoate  (cytosol)

26. fatty-acyl-ACP hydrolase, EC 3.1.2.14
   H2O + Octanoyl-ACP → H+ + ACP + octanoate  (cytosol)

27. (3R)-3-Hydroxypalmitoyl-[acyl-carrier-protein] hydro-lyase, EC 2.3.1.86
   HMA ⇌ H2O + (2E)-Tetradecenoyl-[acp]  (cytosol)
   Genes: NC_011144_1_1326487_1327887 or NC_011144_1_1526138_1527742 or NC_011144_1_2136896_2138434 or NC_011144_1_2306868_2308439 or NC_011144_1_2389174_2390700 or NC_011144_1_25713_25213 or NC_011144_1_2878991_2877495 or NC_011144_1_2881995_2880433 or NC_011144_1_3138353_3136779 or NC_011144_1_3489479_3490900 or NC_011144_1_3738703_3737072 or NC_011144_1_726438_727973

28. Tetradecanoyl-[acyl-carrier protein]:malonyl-CoA C-acyltransferase(decarboxylating, oxoacyl- and enoyl-reducing), EC 2.3.1.86
   H+ + NADH + (2E)-Tetradecenoyl-[acp] → NAD + Myristoyl-ACP  (cytosol)
   Genes: NC_011144_1_1326487_1327887 or NC_011144_1_1526138_1527742 or NC_011144_1_2136896_2138434 or NC_011144_1_2306868_2308439 or NC_011144_1_23624_22857 or NC_011144_1_2389174_2390700 or NC_011144_1_2878991_2877495 or NC_011144_1_2881995_2880433 or NC_011144_1_3138353_3136779 or NC_011144_1_3489479_3490900 or NC_011144_1_3738703_3737072 or NC_011144_1_726438_727973

29. Tetradecanoyl-[acyl-carrier protein]:malonyl-[acyl-carrier-protein] C-acyltransferase (decarboxylating), EC 2.3.1.179, 2.3.1.41
   H+ + Myristoyl-ACP + Malonyl-acyl-carrierprotein- → CO2 + 3-oxohexadecanoyl-acp + ACP  (cytosol)
   Genes: NC_011144_1_1326487_1327887 or NC_011144_1_1526138_1527742 or NC_011144_1_1760695_1761966 or NC_011144_1_1866326_1865367 or NC_011144_1_2136896_2138434 or NC_011144_1_2306868_2308439 or NC_011144_1_2389174_2390700 or NC_011144_1_25168_23960 or NC_011144_1_2878991_2877495 or NC_011144_1_2881995_2880433 or NC_011144_1_3138353_3136779 or NC_011144_1_3489479_3490900 or NC_011144_1_3738703_3737072 or NC_011144_1_726438_727973

30. (3R)-3-Hydroxypalmitoyl-[acyl-carrier-protein]:NADP+ oxidoreductase, EC 2.3.1.86
   NADP + R-3-hydroxypalmitoyl-acyl-carrierprotein- ⇌ H+ + NADPH + 3-oxohexadecanoyl-acp  (cytosol)
   Genes: NC_011144_1_1326487_1327887 or NC_011144_1_1526138_1527742 or NC_011144_1_1759508_1760245 or NC_011144_1_2136896_2138434 or NC_011144_1_2306868_2308439 or NC_011144_1_2389174_2390700 or NC_011144_1_2878991_2877495 or NC_011144_1_2881995_2880433 or NC_011144_1_3138353_3136779 or NC_011144_1_3489479_3490900 or NC_011144_1_3738703_3737072 or NC_011144_1_726438_727973

31. fatty-acyl-ACP hydrolase, EC 3.1.2.14
   H2O + Myristoyl-ACP → H+ + ACP + Myristic acid  (cytosol)

32. (3R)-3-Hydroxybutanoyl-[acyl-carrier protein]:NADP+ oxidoreductase, EC 2.3.1.86
   NADP + (R)-3-Hydroxybutanoyl-[acyl-carrier protein] ⇌ H+ + NADPH + Acetoacetyl-ACP  (cytosol)
   Genes: NC_011144_1_1326487_1327887 or NC_011144_1_1526138_1527742 or NC_011144_1_1759508_1760245 or NC_011144_1_2136896_2138434 or NC_011144_1_2306868_2308439 or NC_011144_1_2389174_2390700 or NC_011144_1_2878991_2877495 or NC_011144_1_2881995_2880433 or NC_011144_1_3138353_3136779 or NC_011144_1_3489479_3490900 or NC_011144_1_3738703_3737072 or NC_011144_1_726438_727973

33. Acyl-[acyl-carrier-protein]:malonyl-[acyl-carrier-protein] C-acyltransferase (decarboxylating), EC 2.3.1.179, 2.3.1.41
   H+ + Malonyl-acyl-carrierprotein- + Acetyl-ACP → CO2 + Acetoacetyl-ACP + ACP  (cytosol)
   Genes: NC_011144_1_1326487_1327887 or NC_011144_1_1526138_1527742 or NC_011144_1_1760695_1761966 or NC_011144_1_1866326_1865367 or NC_011144_1_2136896_2138434 or NC_011144_1_2306868_2308439 or NC_011144_1_2389174_2390700 or NC_011144_1_25168_23960 or NC_011144_1_2878991_2877495 or NC_011144_1_2881995_2880433 or NC_011144_1_3138353_3136779 or NC_011144_1_3489479_3490900 or NC_011144_1_3738703_3737072 or NC_011144_1_726438_727973

34. acyl-[acyl-carrier-protein]:NAD+ oxidoreductase, EC 1.3.1.9
   H+ + NADH + trans-2,3-Dehydroacyl-[acyl-carrier protein] → NAD + Acyl-[acyl-carrier protein]  (cytosol)
   Genes: NC_011144_1_23624_22857

35. (3R)-3-Hydroxypalmitoyl-[acyl-carrier protein] hydro-lyase, EC 4.2.1.59, 4.2.1.58, 4.2.1.60, 4.2.1.61
   R-3-hydroxypalmitoyl-acyl-carrierprotein- ⇌ H2O + 2-Hexadecenoyl-[acyl-carrier protein]  (cytosol)
   Genes: NC_011144_1_25713_25213

36. rxn07579, EC 1.3.1.9
   H+ + NADH + (2E)-Octadecenoyl-[acp] → NAD + Stearoyl-[acyl-carrier protein]  (cytosol)
   Genes: NC_011144_1_23624_22857

37. RXN-9548, EC 3.1.2.14
   H2O + Stearoyl-[acyl-carrier protein] → H+ + ACP + ocdca  (cytosol)

38. 3-oxoacyl-[acyl-carrier-protein] reductase (n-C12:1), EC 1.1.1.100
   H+ + NADPH + 3-oxo-cis-dodec-5-enoyl-[acyl-carrier protein] ⇌ NADP + (R)-3-hydroxy-cis-dodec-5-enoyl-[acyl-carrier protein]  (cytosol)
   Genes: NC_011144_1_1759508_1760245

39. 3-hydroxyacyl-[acyl-carrier-protein] dehydratase (n-C12:1), EC 4.2.1.59, 4.2.1.58, 4.2.1.60, 4.2.1.61
   (R)-3-hydroxy-cis-dodec-5-enoyl-[acyl-carrier protein] → H2O + trans-3-cis-5-dodecenoyl-[acyl-carrier protein]  (cytosol)
   Genes: NC_011144_1_25713_25213

40. enoyl-[acyl-carrier-protein] reductase (NADH) (n-C12:1), EC 1.3.1.9
   H+ + NADH + trans-3-cis-5-dodecenoyl-[acyl-carrier protein] ⇌ NAD + cis-dodec-5-enoyl-[acyl-carrier protein]  (cytosol)
   Genes: NC_011144_1_23624_22857

41. 3-oxoacyl-[acyl-carrier-protein] reductase (n-C14:1), EC 1.1.1.100
   H+ + NADPH + 3-oxo-cis-myristol-7-eoyl-[acyl-carrier protein] ⇌ NADP + (R)-3-hydroxy-cis-myristol-7-eoyl-[acyl-carrier protein]  (cytosol)
   Genes: NC_011144_1_1759508_1760245

42. 3-hydroxyacyl-[acyl-carrier-protein] dehydratase (n-C14:1), EC 4.2.1.59, 4.2.1.58, 4.2.1.60, 4.2.1.61
   (R)-3-hydroxy-cis-myristol-7-eoyl-[acyl-carrier protein] → H2O + trans-3-cis-7-myristoleoyl-[acyl-carrier protein]  (cytosol)
   Genes: NC_011144_1_25713_25213

43. enoyl-[acyl-carrier-protein] reductase (NADH) (n-C14:1), EC 1.3.1.9
   H+ + NADH + trans-3-cis-7-myristoleoyl-[acyl-carrier protein] ⇌ NAD + Tetradecenoyl-ACP  (cytosol)
   Genes: NC_011144_1_23624_22857

44. 3-oxoacyl-[acyl-carrier-protein] reductase (n-C16:1), EC 1.1.1.100
   H+ + NADPH + 3-oxo-cis-palm-9-eoyl-[acyl-carrier protein] ⇌ NADP + (R)-3-hydroxy-cis-palm-9-eoyl-[acyl-carrier protein]  (cytosol)
   Genes: NC_011144_1_1759508_1760245

45. 3-hydroxyacyl-[acyl-carrier-protein] dehydratase (n-C16:1), EC 4.2.1.59, 4.2.1.58, 4.2.1.60, 4.2.1.61
   (R)-3-hydroxy-cis-palm-9-eoyl-[acyl-carrier protein] → H2O + trans-3-cis-9-palmitoleoyl-[acyl-carrier protein]  (cytosol)
   Genes: NC_011144_1_25713_25213

46. enoyl-[acyl-carrier-protein] reductase (NADH) (n-C16:1), EC 1.3.1.9
   H+ + NADH + trans-3-cis-9-palmitoleoyl-[acyl-carrier protein] ⇌ NAD + Hexadecenoyl-ACP  (cytosol)
   Genes: NC_011144_1_23624_22857

47. 3-oxoacyl-[acyl-carrier-protein] reductase (n-C18:0), EC 1.1.1.100
   H+ + NADPH + 3-Oxooctadecanoyl-[acyl-carrier protein] ⇌ NADP + R-3-Hydroxyoctadecanoyl-acyl-carrierprotein-  (cytosol)
   Genes: NC_011144_1_1759508_1760245

48. 3-hydroxyacyl-[acyl-carrier-protein] dehydratase (n-C18:0), EC 4.2.1.59, 4.2.1.58, 4.2.1.60, 4.2.1.61
   R-3-Hydroxyoctadecanoyl-acyl-carrierprotein- → H2O + trans-octadec-2-enoyl-[acyl-carrier protein]  (cytosol)
   Genes: NC_011144_1_25713_25213

49. 3-oxoacyl-[acyl-carrier-protein] reductase (n-C18:1), EC 1.1.1.100
   H+ + NADPH + 3-oxo-cis-vacc-11-enoyl-[acyl-carrier protein] ⇌ NADP + (R)-3-hydroxy-cis-vacc-11-enoyl-[acyl-carrier protein]  (cytosol)
   Genes: NC_011144_1_1759508_1760245

50. 3-hydroxyacyl-[acyl-carrier-protein] dehydratase (n-C18:1), EC 4.2.1.59, 4.2.1.58, 4.2.1.60, 4.2.1.61
   (R)-3-hydroxy-cis-vacc-11-enoyl-[acyl-carrier protein] → H2O + trans-3-cis-11-vacceoyl-[acyl-carrier protein]  (cytosol)
   Genes: NC_011144_1_25713_25213

51. enoyl-[acyl-carrier-protein] reductase (NADH) (n-C18:1), EC 1.3.1.9
   H+ + NADH + trans-3-cis-11-vacceoyl-[acyl-carrier protein] ⇌ NAD + Octadecenoyl-ACP  (cytosol)
   Genes: NC_011144_1_23624_22857

52. fatty-acyl-ACP hydrolase, EC 3.1.2.14
   H2O + Octadecanoyl-ACP → H+ + ACP + ocdca  (cytosol)

Subsystem: cis-vaccenate biosynthesis